Lysine Metabolism in an organism or community that the file does not name
Subsystem of iJN739 (federatedcloud/DouglasMetabolicModels), a genome-scale metabolic model of an organism or community that the file does not name. It holds 20 reactions and 25 genes.

- Pyruvate + D_Lysine <=> D_Alanine + 6 Amino 2 oxohexanoate in the cytoplasm. D Lysinepyruvate aminotransferase, encoded by Pput_2182. PMID 18793442.
- 2_Oxoglutarate + D_Lysine <=> 6 Amino 2 oxohexanoate + D_Glutamate in the cytoplasm. D Lysine2 oxoglutarate aminotransferase, encoded by Pput_2182. PMID 18793442.
- 6 Amino 2 oxohexanoate <=> delta1 Piperideine 2 carboxylate + H2O in the cytoplasm. 6 Amino 2 oxohexanoate cyclation, spontaneous (no gene).
- delta1 Piperideine 2 carboxylate + H + Nicotinamide adenine dinucleotide phosphate reduced => L_Pipecolate + Nicotinamide adenine dinucleotide phosphate in the cytoplasm. L PipecolateNADP 2 oxidoreductase (EC 1.5.1.1, 1.5.1.21, 1.5.1.25), encoded by Pput_2181. PMID 18793442.
- L_Pipecolate + O2 => H + Hydrogen_peroxide + 2 3 4 5 Tetrahydropyridine 2 carboxylate in the cytoplasm. L Pipecolateoxygen 1 6 oxidoreductase (EC 1.5.3.7), encoded by Pput_5167. PMID 18793442.
- H + H2O + 2 3 4 5 Tetrahydropyridine 2 carboxylate <=> L 2 Aminoadipate 6 semialdehyde in the cytoplasm. 2 Aminoadipate 6 semialdehyde (EC 1.2.1.31, 1.4.1.18), spontaneous (no gene).
- H2O + L 2 Aminoadipate 6 semialdehyde + Nicotinamide adenine dinucleotide => 2 H + L 2 Aminoadipate + Nicotinamide adenine dinucleotide reduced in the cytoplasm. L aminoadipate semialdehyde dehydrogenase NADH (EC 1.2.1.31), encoded by Pput_5168. PMID 18793442.
- L_Glutamate + 2_Oxoadipate <=> L 2 Aminoadipate + 2_Oxoglutarate in the cytoplasm. 2 aminoadipate transaminase (EC 2.6.1.39), no gene assigned.
- 2_Oxoglutarate + 5_Aminopentanoate <=> L_Glutamate + 5_Oxopentanoate in the cytoplasm. 5 aminopentanoate2 oxoglutarate aminotransferase (EC 2.6.1.48), encoded by Pput_0229. PMID 18793442.
- H2O + Nicotinamide adenine dinucleotide + 5_Oxopentanoate <=> 2 H + Nicotinamide adenine dinucleotide reduced + Glutarate in the cytoplasm. glutarate semialdehydeNAD oxidoreductase (EC 1.2.1.20), encoded by Pput_0228. PMID 18793442.
- ATP + Coenzyme_A + Glutarate => ADP + Phosphate + Glutaryl_CoA in the cytoplasm. glutaryl CoA synthetase (EC 6.2.1.6), no gene assigned.
- H + Flavin adenine dinucleotide oxidized + Glutaryl_CoA => CO2 + Crotonoyl_CoA + Flavin adenine dinucleotide reduced in the cytoplasm. glutaryl CoA dehydrogenase citosol (EC 1.3.8.6, 1.3.99.7), encoded by Pput_0177. PMID 18793442.
- L_Lysine [extracellular] <=> L_Lysine [periplasm]. L lysine transport via diffusion extracellular to periplasm, encoded by Pput_1235. PMID 18793442.
- ATP [cytoplasm] + H2O [cytoplasm] + L_Lysine [periplasm] => H [cytoplasm] + ADP [cytoplasm] + Phosphate [cytoplasm] + L_Lysine [cytoplasm]. L lysine transport via ABC system periplasm (EC 3.6.3.21), encoded by (Pput_1432 and Pput_1431 and Pput_1430 and Pput_1429) or ((Pput_0298 and Pput_0299 and Pput_0300 and Pput_0301) or (Pput_2179 and Pput_2178 and Pput_2176 and Pput_2175)). PMID 18793442.
- O2 + L_Lysine => H + CO2 + H2O + 5_Aminopentanamide in the cytoplasm. lysine oxygenase (EC 1.13.12.2), encoded by Pput_0407. PMID 18793442.
- H2O + 5_Aminopentanamide => 5_Aminopentanoate + Ammonia in the cytoplasm. 5 aminopentanamide amidohydrolase (EC 3.5.1.30), encoded by Pput_0406. PMID 18793442.
- H + L_Lysine => CO2 + 1,5-Diaminopentane in the cytoplasm. lysine decarboxylase (EC 4.1.1.18), encoded by Pput_1725.
- ATP [cytoplasm] + H2O [cytoplasm] + Ornithine [periplasm] => H [cytoplasm] + ADP [cytoplasm] + Phosphate [cytoplasm] + Ornithine [cytoplasm]. ornithine transport via ABC system periplasm (EC 3.6.3.21), encoded by Pput_1432 and Pput_1431 and Pput_1430 and Pput_1429. PMID 18793442.
- H + Lipoamide + 2_Oxoadipate => CO2 + S_Glutaryldihydrolipoamide in the cytoplasm. 2 Oxoadipatelipoamde 2 oxidoreductase decarboxylating and acceptor succinylating (EC 1.2.4.2), encoded by Pput_1666. PMID 18793442.
- Coenzyme_A + S_Glutaryldihydrolipoamide => Dihydrolipoamide + Glutaryl_CoA in the cytoplasm. Glutaryl CoAdihydrolipoamide S succinyltransferase (EC 2.3.1.61), encoded by Pput_1665. PMID 18793442.

Genes: Pput_2181, Pput_5168, Pput_0406, Pput_0229, Pput_2182, Pput_1665, Pput_0177, Pput_5167, Pput_0407, Pput_1432, Pput_1431, Pput_1430, Pput_1429, Pput_0298, Pput_0299, Pput_0300, Pput_0301, Pput_2179, Pput_2178, Pput_2176, Pput_2175, Pput_1235, Pput_1666, Pput_0228, Pput_1725